One subsystem of AGORA 1.03 Clostridium acetobutylicum ATCC 824, a genome-scale metabolic model of Clostridium acetobutylicum ATCC 824: 10 reactions and 13 genes.

- 4-Aminobutanoate + 2-Oxoglutarate ⇌ L-glutamate(1-) + Succinic semialdehyde in the cytosol. 4-aminobutyrate transaminase, encoded by g.602.peg.591.
- ATP + L-glutamate(1-) + Ammonium → ADP + L-glutamine + H+ + phosphate in the cytosol. Glutamine Synthetase (EC 6.3.1.2), encoded by 272562.1.peg.2794.
- L-glutamine + H2O → L-glutamate(1-) + Ammonium in the cytosol. glutaminase (EC 1.4.1.13, 1.4.7.1, 3.5.1.2), encoded by g.602.peg.1731 or g.602.peg.314.
- L-glutamate(1-) + H+ → 4-Aminobutanoate + CO2 in the cytosol. Glutamate Decarboxylase (EC 4.1.1.15), encoded by g.602.peg.1760.
- L-glutamate(1-) + H2O + NAD+ → 2-Oxoglutarate + H+ + NADH + Ammonium in the cytosol. glutamate dehydrogenase (NAD) (EC 1.4.1.2, 1.4.1.3, 1.4.1.4), encoded by 272562.1.peg.902.
- 2-Oxoglutarate + D-alanine ⇌ D-Glutamate + pyruvate in the cytosol. D-alanine transaminase (EC 2.6.1.21), encoded by g.602.peg.3124.
- D-Glutamate ⇌ L-glutamate(1-) in the cytosol. glutamate racemase (EC 5.1.1.3), encoded by 272562.1.peg.3373.
- L-glutamate(1-) + H2O + NADP+ ⇌ 2-Oxoglutarate + H+ + NADPH + Ammonium in the cytosol. glutamate dehydrogenase (NADP) (EC 1.4.1.13, 1.4.1.3, 1.4.1.4), encoded by 272562.1.peg.902.
- 2 L-glutamate(1-) + NADP+ ⇌ 2-Oxoglutarate + L-glutamine + H+ + NADPH in the cytosol. L-Glutamate:NADP+ oxidoreductase (transaminating), encoded by (g.602.peg.483 or g.602.peg.3477) and g.602.peg.306.
- 2-Oxoglutarate + L-glutamine + H+ + NADPH → 2 L-glutamate(1-) + NADP+ in the cytosol. glutamate synthase (NADPH) (EC 1.4.1.13), encoded by 272562.1.peg.1828 or 272562.1.peg.1829.

Genes: g.602.peg.591, g.602.peg.3124, 272562.1.peg.2794, g.602.peg.1760, 272562.1.peg.902, g.602.peg.1731, g.602.peg.314, g.602.peg.483, g.602.peg.3477, g.602.peg.306, 272562.1.peg.3373, 272562.1.peg.1828, 272562.1.peg.1829

Subsystem: Glutamate metabolism